biotin-carboxyl carrier protein assembly in an organism or community that the file does not name
Subsystem of 2_gapfilling_blastp (AuReMe/MeneVal), a genome-scale metabolic model of an organism or community that the file does not name. It holds 4 reactions and 5 genes.

reaction | equation | compartment | EC | gene rule | PMID
BIOTINLIG-RXN: Biotin holoenzyme synthetase | a [biotin carboxyl-carrier protein]-L-lysine + ATP + biotin => diphosphate + AMP + a [biotin carboxyl-carrier protein]-N6-biotinyl-L-lysine + H+ | cytosol | - | c4932 | -
RXN-7101 | 2 a [biotin carboxyl-carrier protein]-N6-biotinyl-L-lysine => a [biotin carboxyl-carrier-protein dimer]-N6-biotinyl-L-lysine | cytosol | - | - | -
BIOTIN-CARBOXYL-RXN: Biotin carboxylase | a [biotin carboxyl-carrier-protein dimer]-N6-biotinyl-L-lysine + hydrogencarbonate + ATP => phosphate + a [carboxyl-carrier protein dimer]-N6-carboxybiotinyl-L-lysine + ADP + H+ | cytosol | - | c4012 | -
RXN0-5055: Acetyl-coenzyme A carboxylase carboxyl transferase subunit beta | acetyl-CoA + a [carboxyl-carrier protein dimer]-N6-carboxybiotinyl-L-lysine => malonyl-CoA + a [biotin carboxyl-carrier-protein dimer]-N6-biotinyl-L-lysine | cytosol | - | (c2861) or (c2864) or (c0223) or (c4012) | -

Genes: c4012, c4932, c2861, c2864, c0223